A KEGG organism pathway
Organism: Pseudomonas putida KT2440 (Prokaryotes > Bacteria > other Gammaproteobacteria > Pseudomonas)
Derived from the reference map by orthology, which does not show that the pathway is active here.

## Reaction sequence 1
Step 1: Choline => Betaine aldehyde. Choline + Acceptor <=> Betaine aldehyde + Reduced acceptor (R01025, EC 1.1.99.1). Catalysed by choline dehydrogenase: betA-II (PP_5064).
Step 2: Betaine aldehyde => Betaine. Betaine aldehyde + NAD+ + H2O <=> Betaine + NADH + 2 H+ (R02565, EC 1.2.1.8). Catalysed by betaine-aldehyde dehydrogenase: PP_0708, betB (PP_5063). Alternatively: Betaine aldehyde + NADP+ + H2O <=> Betaine + NADPH + 2 H+ (R02566, EC 1.2.1.8). Catalysed by betaine-aldehyde dehydrogenase: PP_0708, betB.

## Reaction sequence 2 (genes listed for only part of it)
Step 1: Tetrahydrofolate <=> 5,10-Methylenetetrahydrofolate. 5,10-Methylenetetrahydrofolate + Glycine + H2O <=> Tetrahydrofolate + L-Serine (R00945, EC 2.1.2.1). Catalysed by glycine hydroxymethyltransferase: glyA-I (PP_0322), glyA-II (PP_0671).
Step 2: 5,10-Methylenetetrahydrofolate <=> 5,10-Methenyltetrahydrofolate. 5,10-Methylenetetrahydrofolate + NADP+ <=> 5,10-Methenyltetrahydrofolate + NADPH (R01220, EC 1.5.1.5). Catalysed by methylenetetrahydrofolate dehydrogenase (NADP+) / methenyltetrahydrofolate cyclohydrolase: folD-I (PP_1945), folD-II (PP_2265).
Step 3: 5,10-Methenyltetrahydrofolate <=> 10-Formyltetrahydrofolate. 5,10-Methenyltetrahydrofolate + H2O <=> 10-Formyltetrahydrofolate + H+ (R01655, EC 3.5.4.9). Catalysed by methylenetetrahydrofolate dehydrogenase (NADP+) / methenyltetrahydrofolate cyclohydrolase: folD-I, folD-II.
Step 4: 10-Formyltetrahydrofolate <=> Tetrahydrofolate. Reaction R00943. No gene is listed for this step.

## Reaction sequence 3 (genes listed for only part of it)
Step 1: L-Methionine => S-Adenosyl-L-methionine. Orthophosphate + Diphosphate + S-Adenosyl-L-methionine <=> ATP + L-Methionine + H2O (R00177, EC 2.5.1.6). Catalysed by S-adenosylmethionine synthetase: metK (PP_4967).
Step 2: S-Adenosyl-L-methionine => S-Adenosyl-L-homocysteine. S-Adenosyl-L-methionine + DNA cytosine <=> S-Adenosyl-L-homocysteine + 5-Methylcytosine in DNA (R04858, EC 2.1.1.37). Catalysed by DNA (cytosine-5)-methyltransferase 1: PP_1541, PP_3029, PP_3912, PP_3989.
Step 3: S-Adenosyl-L-homocysteine => L-Homocysteine. S-Adenosyl-L-homocysteine + H2O <=> Adenosine + L-Homocysteine (R00192, EC 3.13.2.1). Catalysed by adenosylhomocysteinase: ahcY (PP_4976).
Step 4: L-Serine + L-Homocysteine => L-Cystathionine. Reaction R01290. No gene is listed for this step.

## Further reactions
  L-Cystathionine => L-Cysteine. L-Cystathionine + H2O <=> L-Cysteine + Ammonia + 2-Oxobutanoate (R01001, EC 4.4.1.1). Catalysed by cystathionine gamma-lyase: PP_4594.
  5-Methyltetrahydrofolate <=> Tetrahydrofolate. 5-Methyltetrahydrofolate + L-Homocysteine <=> Tetrahydrofolate + L-Methionine (R00946, EC 2.1.1.13). Catalysed by 5-methyltetrahydrofolate--homocysteine methyltransferase: metH (PP_2375).
  Tetrahydrofolate <=> 5,10-Methylenetetrahydrofolate. [Protein]-S8-aminomethyldihydrolipoyllysine + Tetrahydrofolate <=> Dihydrolipoylprotein + 5,10-Methylenetetrahydrofolate + Ammonia (R04125, EC 2.1.2.10). Catalysed by glycine cleavage system T protein (aminomethyltransferase): gcvT-I (PP_0986), gcvT-II (PP_5194).
  5,10-Methylenetetrahydrofolate <=> Dihydrofolate. dUMP + 5,10-Methylenetetrahydrofolate <=> Dihydrofolate + dTMP (R02101, EC 2.1.1.45). Catalysed by thymidylate synthase: thyA (PP_5141).
  Dihydrofolate <=> Tetrahydrofolate. Tetrahydrofolate + NAD+ <=> Dihydrofolate + NADH + H+ (R00936, EC 1.5.1.3). Catalysed by dihydrofolate reductase: folA (PP_5132); dihydromonapterin reductase / dihydrofolate reductase: folM (PP_4632).
  Dihydrofolate <=> Tetrahydrofolate. Tetrahydrofolate + NADP+ <=> Dihydrofolate + NADPH + H+ (R00939, EC 1.5.1.3). Catalysed by dihydrofolate reductase: folA; dihydromonapterin reductase / dihydrofolate reductase: folM.
  5,10-Methylenetetrahydrofolate => 5-Methyltetrahydrofolate. 5-Methyltetrahydrofolate + NAD+ <=> 5,10-Methylenetetrahydrofolate + NADH + H+ (R07168, EC 1.5.1.54). Catalysed by methylenetetrahydrofolate reductase (NADH): PP_4638, metF (PP_4977).
  5,10-Methenyltetrahydrofolate => Folinic acid. Folinic acid <=> 5,10-Methenyltetrahydrofolate + H2O (R02300, EC 2.1.2.10). Catalysed by glycine cleavage system T protein (aminomethyltransferase): gcvT-I, gcvT-II.
  Folinic acid => 5,10-Methenyltetrahydrofolate. ATP + Folinic acid + H+ <=> ADP + Orthophosphate + 5,10-Methenyltetrahydrofolate (R02301, EC 6.3.3.2). Catalysed by 5-formyltetrahydrofolate cyclo-ligase: fau (PP_5203).
  5,10-Methenyltetrahydrofolate => Tetrahydrofolate. 5'-Phosphoribosylglycinamide + 5,10-Methenyltetrahydrofolate + H2O <=> 5'-Phosphoribosyl-N-formylglycinamide + Tetrahydrofolate (R04326, EC 2.1.2.2). Catalysed by phosphoribosylglycinamide formyltransferase 1: purN (PP_1664).
  10-Formyltetrahydrofolate => Tetrahydrofolate. 10-Formyltetrahydrofolate + H2O <=> Formate + Tetrahydrofolate (R00944, EC 3.5.1.10). Catalysed by formyltetrahydrofolate deformylase: purU-I (PP_0327), purU-II (PP_1367), purU-III (PP_1943).
  10-Formyltetrahydrofolate <=> Tetrahydrofolate. 10-Formyltetrahydrofolate + 5'-Phosphoribosylglycinamide <=> Tetrahydrofolate + 5'-Phosphoribosyl-N-formylglycinamide (R04325, EC 2.1.2.2). Catalysed by phosphoribosylglycinamide formyltransferase 1: purN.
  10-Formyltetrahydrofolate <=> Tetrahydrofolate. 10-Formyltetrahydrofolate + 1-(5'-Phosphoribosyl)-5-amino-4-imidazolecarboxamide <=> Tetrahydrofolate + 1-(5'-Phosphoribosyl)-5-formamido-4-imidazolecarboxamide (R04560, EC 2.1.2.3). Catalysed by phosphoribosylaminoimidazolecarboxamide formyltransferase / IMP cyclohydrolase: purH (PP_4822).
  Folate => Tetrahydrofolate. Tetrahydrofolate + 2 NAD+ <=> Folate + 2 NADH + 2 H+ (R00937, EC 1.5.1.3). Catalysed by dihydrofolate reductase: folA.
  Folate => Tetrahydrofolate. Tetrahydrofolate + 2 NADP+ <=> Folate + 2 NADPH + 2 H+ (R00940, EC 1.5.1.3). Catalysed by dihydrofolate reductase: folA.
  Folate <=> Dihydrofolate. Dihydrofolate + NAD+ <=> Folate + NADH + H+ (R02235, EC 1.5.1.3). Catalysed by dihydrofolate reductase: folA.
  Folate <=> Dihydrofolate. Dihydrofolate + NADP+ <=> Folate + NADPH + H+ (R02236, EC 1.5.1.3). Catalysed by dihydrofolate reductase: folA.

## Other genes on the map
  gcvP-I (PP_0988): glycine dehydrogenase [K00281; EC 1.4.4.2]
  gcvP-II (PP_5192): glycine dehydrogenase [K00281; EC 1.4.4.2]
  lpdG (PP_4187): dihydrolipoyl dehydrogenase [K00382; EC 1.8.1.4]
  lpdV (PP_4404): dihydrolipoyl dehydrogenase component of branched-chain alpha-keto acid dehydrogenase complex [K00382; EC 1.8.1.4]
  lpd (PP_5366): dihydrolipoyl dehydrogenase [K00382; EC 1.8.1.4]
  gcvH-I (PP_0989): glycine cleavage system H protein 1 [K02437]
  gcvH-II (PP_5193): glycine cleavage system H protein 2 [K02437]

The pathway described above: One carbon pool by folate - Pseudomonas putida KT2440
KEGG pathway ppu00670
Class: Metabolism > Metabolism of cofactors and vitamins

## Modules complete in this genome
  Betaine biosynthesis, choline => betaine (M00555)
  Glycine cleavage system (M00621)
